Toluene degradation - Salmonella enterica subsp. enterica serovar Typhimurium 138736
KEGG pathway seni00623
Organism: Salmonella enterica subsp. enterica serovar Typhimurium 138736 (Prokaryotes > Bacteria > Enterobacteria > Salmonella)
Genes are placed on KEGG's reference pathway by orthology. The organism may not use every step.
Class: Metabolism > Xenobiotics biodegradation and metabolism

[Reactions]
  3-Chloro-2-methyldienelactone => 3-Chloro-2-methylmaleylacetate. 3-Chloro-2-methyldienelactone + H2O <=> 3-Chloro-2-methylmaleylacetate (R09220, EC 3.1.1.45). Catalysed by carboxymethylenebutenolidase: CY43_20760.
  2-Chloro-5-methyl-cis-dienelactone => 2-Chloro-5-methylmaleylacetate. 2-Chloro-5-methyl-cis-dienelactone + H2O <=> 2-Chloro-5-methylmaleylacetate (R09222, EC 3.1.1.45). Catalysed by carboxymethylenebutenolidase: CY43_20760.
